Published model iNJ661: Ubiquinone Biosynthesis
Organism: Mycobacterium tuberculosis H37Rv
1 reaction and 1 gene.
The model file names no subsystems; reactions are grouped by the subsystem or pathway that their identifiers have in BiGG, VMH, KEGG or MetaCyc, so a group may be only a fragment of its pathway.

1. S-adenosylmethione:2-demthylmenaquinone methyltransferase (menaquinone 8) (AMMQT8)
   2-Demethylmenaquinone 8 + S-Adenosyl-L-methionine + H+ → S-Adenosyl-L-homocysteine + Menaquinol 8  (cytosol)
   Genes: menH [Rv0558]